One subsystem of AGORA 1.03 Escherichia coli UTI89 (UPEC), a genome-scale metabolic model of Escherichia coli UTI89 (UPEC): 4 reactions and 2 genes.

reaction | equation | compartment | EC | gene rule | PMID
Arogenate dehydrogenase (NAD+) | L-Arogenate + NAD+ ⇌ CO2 + NADH + L-tyrosine | cytosol | - | 364106.8.peg.2921 | -
Tyrosine Transaminase | 2-Oxoglutarate + L-tyrosine ⇌ 3-(4-hydroxyphenyl)pyruvate + L-glutamate(1-) | cytosol | 2.6.1.1, 2.6.1.5, 2.6.1.57 | 364106.8.peg.2322 | -
prephenate dehydrogenase | NAD+ + Prephenate → 3-(4-hydroxyphenyl)pyruvate + CO2 + NADH | cytosol | 1.3.1.12 | 364106.8.peg.2921 | -
PrephenateNADP+ oxidoreductase(decarboxylating) | NADP+ + Prephenate → 3-(4-hydroxyphenyl)pyruvate + CO2 + NADPH | cytosol | 1.3.1.13 | 364106.8.peg.2921 | -

Subsystem: Tyrosine metabolism